Organism: Homo sapiens
Category: Metabolic

Description:
A triglyceride (TG, triacylglycerol, TAG, or triacylglyceride) is an ester derived from glycerol and three fatty acids. Triglycerides are the main constituents of body fat in humans and other animals, as well as vegetable fat. They are also present in the blood to enable the bidirectional transference of adipose fat and blood glucose from the liver, and are a major component of human skin oils. (Wikipedia) De novo biosynthesis of triglycerides is also known as the phosphatidic acid pathway, and it is mainly associated with the liver and adipose tissue. All membrane-localized enzymes are coloured dark green in the image. First, dihydroxyacetone phosphate (or glycerone phosphate) from glycolysis is used by the cytosolic enzyme glycerol-3-phosphate dehydrogenase [NAD(+)] to synthesize sn-glycerol 3-phosphate. Second, the mitochondrial outer membrane enzyme glycerol-3-phosphate acyltransferase esterifies an acyl-group to the sn-1 position of sn-glycerol 3-phosphate to form 1-acyl-sn-glycerol 3-phosphate (lysophosphatidic acid or LPA). The next three steps are localized to the endoplasmic reticulum membrane. The enzyme 1-acyl-sn-glycerol-3-phosphate acyltransferase converts LPA into phosphatidic acid (1,2-diacyl-sn-glycerol 3-phosphate) by esterifying an acyl-group to the sn-2 position of the glycerol backbone. Next, magnesium-dependent phosphatidate phosphatase catalyzes the conversion of phosphatidic acid into diacylglycerol. Last, the enzyme diacylglycerol O-acyltransferase synthesizes triacylglycerol from diacylglycerol and a fatty acyl-CoA.

Proteins:
Glycerol-3-phosphate acyltransferase 1, mitochondrial (GPAM, Q9HCL2); Glycerol-3-phosphate dehydrogenase [NAD(+)], cytoplasmic (GPD1, P21695); 1-acyl-sn-glycerol-3-phosphate acyltransferase alpha (AGPAT1, Q99943); Diacylglycerol O-acyltransferase 1 (DGAT1, O75907); Phosphatidate phosphatase LPIN1 (LPIN1, Q14693)

Metabolites:
Coenzyme A; DG(10:0/10:0/0:0); Decanoyl-CoA; Dihydroxyacetone phosphate; Glycerol 3-phosphate; Hydrogen Ion; Isotetradecanoyl-CoA; LPA(10:0/0:0); NAD; NADH; PA(10:0/10:0); Phosphate; TG(10:0/10:0/i-14:0); Water

Reactions and transport:
1. NADH + Dihydroxyacetone phosphate + Hydrogen Ion => NAD + Glycerol 3-phosphate; enzyme: Glycerol-3-phosphate dehydrogenase [NAD(+)], cytoplasmic (GPD1)
2. Decanoyl-CoA + Glycerol 3-phosphate => Coenzyme A + LPA(10:0/0:0); enzyme: Glycerol-3-phosphate acyltransferase 1, mitochondrial (GPAM)
3. LPA(10:0/0:0) + Decanoyl-CoA => Coenzyme A + PA(10:0/10:0); enzyme: 1-acyl-sn-glycerol-3-phosphate acyltransferase alpha (AGPAT1)
4. Water + PA(10:0/10:0) => DG(10:0/10:0/0:0) + Phosphate; enzyme: Phosphatidate phosphatase LPIN1 (LPIN1)
5. DG(10:0/10:0/0:0) + Isotetradecanoyl-CoA => Coenzyme A + TG(10:0/10:0/i-14:0); enzyme: Diacylglycerol O-acyltransferase 1 (DGAT1)

Linked pathways:
Glycolysis via Dihydroxyacetone phosphate

References:
PMID 18238778, PMID 21873652, PMID 16214399, PMID 8944226, PMID 24549054, PMID 7772607, PMID 14702039, PMID 17974005

Pathway: De Novo Triacylglycerol Biosynthesis TG(10:0/10:0/i-14:0) (SMP0031708, PW032607)